SRR9205599.asm1 (Gibbons-Lab/2021_microbiome_course_data): Xenobiotic tolerance
Organism: an organism or community that the file does not name
11 reactions and 4 genes.
The model file names no subsystems; reactions are grouped by the subsystem or pathway that their identifiers have in BiGG, VMH, KEGG or MetaCyc, so a group may be only a fragment of its pathway.

- H+ + 2 Nicotinamide adenine dinucleotide phosphate - reduced + 2 4 6 Trinitrotoluene -> 4 Hydroxylamino 2 6 dinitrotoluene + H2O + 2 Nicotinamide adenine dinucleotide phosphate in the cytosol. TNT nitroreductase 4 Hydroxylamino 2 6 dinitrotoluene, encoded by k141_121_9 or k141_155_6.
- 4 Hydroxylamino 2 6 dinitrotoluene + 2 4 6 trinitrotoluene Meisenheimer dihydride complex -> N N bis 3 5 dinitrotolyl amine + H2O + Nitrite in the cytosol. 2 4 6 dinitrotoluene meisenheimer dihydrideTNT derived hydroxylamines condensation, spontaneous (no gene).
- N N bis 3 5 dinitrotolyl amine [cytosol] + H+ [periplasm] -> N N bis 3 5 dinitrotolyl amine [extracellular space] + H+ [cytosol]. N N bis 3 5 dinitrotolyl  amine extrusion pump, encoded by k141_3_10 and k141_44_12.
- H+ + 2 Nicotinamide adenine dinucleotide - reduced + 2 4 6 Trinitrotoluene -> 4 Hydroxylamino 2 6 dinitrotoluene + H2O + 2 Nicotinamide adenine dinucleotide in the cytosol. TNT nitroreductase 4 Hydroxylamino 2 6 dinitrotoluene, encoded by k141_155_6.
- H+ + 2 Nicotinamide adenine dinucleotide phosphate - reduced + 2 4 6 Trinitrotoluene -> 2 Hydroxylamino 4 6 dinitrotoluene + H2O + 2 Nicotinamide adenine dinucleotide phosphate in the cytosol. TNT nitroreductase 2 Hydroxylamino 4 6 dinitrotoluene, encoded by k141_155_6.
- 2 Hydroxylamino 4 6 dinitrotoluene + 2 4 6 trinitrotoluene Meisenheimer dihydride complex -> N 2 methyl 3 5 dinitrophenyl 4 methyl 3 5 dinitroaniline + H2O + Nitrite in the cytosol. 2 4 6 dinitrotoluene meisenheimer dihydrideTNT derived hydroxylamines condensation, spontaneous (no gene).
- N 2 methyl 3 5 dinitrophenyl 4 methyl 3 5 dinitroaniline [cytosol] + H+ [periplasm] -> N 2 methyl 3 5 dinitrophenyl 4 methyl 3 5 dinitroaniline [extracellular space] + H+ [cytosol]. N  2 methyl 3 5 dinitrophenyl  4 methyl 3 5 dinitroaniline extrusion pump, encoded by k141_3_10 and k141_44_12.
- H+ + 2 Nicotinamide adenine dinucleotide - reduced + 2 4 6 Trinitrotoluene -> 2 Hydroxylamino 4 6 dinitrotoluene + H2O + 2 Nicotinamide adenine dinucleotide in the cytosol. TNT nitroreductase 2 Hydroxylamino 4 6 dinitrotoluene, encoded by k141_155_6.
- H+ + Nicotinamide adenine dinucleotide phosphate - reduced + 2 2 4 6 Trinitrotoluene -> Nicotinamide adenine dinucleotide phosphate + 2 2 4 6 Trinitrotoluene Meisenheimer monohydride complex in the cytosol. TNT nitroreductase Meisenheimer monohydride complex forming, no gene assigned.
- H+ + Nicotinamide adenine dinucleotide phosphate - reduced + 2 2 4 6 Trinitrotoluene Meisenheimer monohydride complex -> Nicotinamide adenine dinucleotide phosphate + 2 2 4 6 trinitrotoluene Meisenheimer dihydride complex in the cytosol. TNT nitroreductase Meisenheimer dihydride complex forming, no gene assigned.
- H+ [periplasm] + 2 4 6 Trinitrotoluene [cytosol] -> H+ [cytosol] + 2 4 6 Trinitrotoluene [extracellular space]. 2 4 6 trinitrotoluene extrusion pump, encoded by k141_3_10 and k141_44_12.

Genes: k141_3_10, k141_44_12, k141_121_9, k141_155_6